A KEGG organism pathway
Organism: Sphingomonas cannabina (Prokaryotes > Bacteria > Alphaproteobacteria > Sphingomonas)
Projected from a reference pathway through KEGG orthologs, so not all of it need apply to this organism.

Reaction sequence 1
1) Pyruvate => (S)-2-Acetolactate. (S)-2-Acetolactate + CO2 <=> 2 Pyruvate (R00226, EC 2.2.1.6). Catalysed by acetolactate synthase I/II/III large subunit: LZK98_06430, LZK98_13310; acetolactate synthase I/III small subunit: ilvN (LZK98_13315).
2) (S)-2-Acetolactate <=> 3-Hydroxy-3-methyl-2-oxobutanoic acid (R05071, EC 1.1.1.86). Catalysed by ketol-acid reductoisomerase: ilvC (LZK98_13320).
3) 3-Hydroxy-3-methyl-2-oxobutanoic acid => (R)-2,3-Dihydroxy-3-methylbutanoate. (R)-2,3-Dihydroxy-3-methylbutanoate + NADP+ <=> 3-Hydroxy-3-methyl-2-oxobutanoic acid + NADPH + H+ (R04440, EC 1.1.1.86). Catalysed by ketol-acid reductoisomerase: ilvC.
  Alternative to steps 2-3: (S)-2-Acetolactate => (R)-2,3-Dihydroxy-3-methylbutanoate. (R)-2,3-Dihydroxy-3-methylbutanoate + NADP+ <=> (S)-2-Acetolactate + NADPH + H+ (R04439, EC 1.1.1.86). Catalysed by ketol-acid reductoisomerase: ilvC.
4) (R)-2,3-Dihydroxy-3-methylbutanoate => 3-Methyl-2-oxobutanoic acid. (R)-2,3-Dihydroxy-3-methylbutanoate <=> 3-Methyl-2-oxobutanoic acid + H2O (R04441, EC 4.2.1.9). Catalysed by dihydroxy-acid dehydratase: ilvD (LZK98_11010).
5) 3-Methyl-2-oxobutanoic acid <=> L-Valine. L-Valine + 2-Oxoglutarate <=> 3-Methyl-2-oxobutanoic acid + L-Glutamate (R01214, EC 2.6.1.42). Catalysed by branched-chain amino acid aminotransferase: LZK98_17025.
6) New starting compound: 2-Oxobutanoate => (S)-2-Aceto-2-hydroxybutanoate. Pyruvate + 2-Oxobutanoate <=> (S)-2-Aceto-2-hydroxybutanoate + CO2 (R08648, EC 2.2.1.6). Catalysed by acetolactate synthase I/II/III large subunit: LZK98_06430, LZK98_13310; acetolactate synthase I/III small subunit: ilvN.
7) (S)-2-Aceto-2-hydroxybutanoate <=> (R)-3-Hydroxy-3-methyl-2-oxopentanoate (R05069, EC 1.1.1.86). Catalysed by ketol-acid reductoisomerase: ilvC.
8) (R)-3-Hydroxy-3-methyl-2-oxopentanoate => (R)-2,3-Dihydroxy-3-methylpentanoate. (R)-2,3-Dihydroxy-3-methylpentanoate + NADP+ <=> (R)-3-Hydroxy-3-methyl-2-oxopentanoate + NADPH + H+ (R05068, EC 1.1.1.86). Catalysed by ketol-acid reductoisomerase: ilvC.
9) (R)-2,3-Dihydroxy-3-methylpentanoate => (S)-3-Methyl-2-oxopentanoic acid. (R)-2,3-Dihydroxy-3-methylpentanoate <=> (S)-3-Methyl-2-oxopentanoic acid + H2O (R05070, EC 4.2.1.9). Catalysed by dihydroxy-acid dehydratase: ilvD.
10) (S)-3-Methyl-2-oxopentanoic acid <=> L-Isoleucine. L-Isoleucine + 2-Oxoglutarate <=> (S)-3-Methyl-2-oxopentanoic acid + L-Glutamate (R02199, EC 2.6.1.42). Catalysed by branched-chain amino acid aminotransferase: LZK98_17025.

Reaction sequence 2
1) Oxaloacetate + Acetyl-CoA => Citrate. Citrate + CoA <=> Acetyl-CoA + H2O + Oxaloacetate (R00351, EC 2.3.3.1). Catalysed by citrate synthase: LZK98_10520.
2) Citrate => Isocitrate. Citrate <=> cis-Aconitate + H2O (R01325, EC 4.2.1.3). Catalysed by aconitate hydratase: acnA (LZK98_05370). Then: Isocitrate <=> cis-Aconitate + H2O (R01900, EC 4.2.1.3). Catalysed by aconitate hydratase: acnA. Alternatively: Citrate <=> Isocitrate (R01324, EC 4.2.1.3). Catalysed by aconitate hydratase: acnA.
3) Isocitrate => 2-Oxoglutarate. Isocitrate + NADP+ <=> Oxalosuccinate + NADPH + H+ (R01899, EC 1.1.1.42). Catalysed by isocitrate dehydrogenase: LZK98_12390. Then: Oxalosuccinate <=> 2-Oxoglutarate + CO2 (R00268, EC 1.1.1.42). Catalysed by isocitrate dehydrogenase: LZK98_12390. Alternatively: Isocitrate + NADP+ <=> 2-Oxoglutarate + CO2 + NADPH + H+ (R00267, EC 1.1.1.42). Catalysed by isocitrate dehydrogenase: LZK98_12390.

Reaction sequence 3
1) L-Glutamate => N-Acetyl-L-glutamate. Acetyl-CoA + L-Glutamate <=> CoA + N-Acetyl-L-glutamate (R00259, EC 2.3.1.1). Catalysed by glutamate N-acetyltransferase / amino-acid N-acetyltransferase: argJ (LZK98_14430).
2) N-Acetyl-L-glutamate => N-Acetyl-L-glutamate 5-phosphate. ATP + N-Acetyl-L-glutamate <=> ADP + N-Acetyl-L-glutamate 5-phosphate (R02649, EC 2.7.2.8). Catalysed by acetylglutamate kinase: argB (LZK98_04030).
3) N-Acetyl-L-glutamate 5-phosphate => N-Acetyl-L-glutamate 5-semialdehyde. N-Acetyl-L-glutamate 5-semialdehyde + Orthophosphate + NADP+ <=> N-Acetyl-L-glutamate 5-phosphate + NADPH + H+ (R03443, EC 1.2.1.38). Catalysed by N-acetyl-gamma-glutamyl-phosphate reductase: argC (LZK98_10875).
4) N-Acetyl-L-glutamate 5-semialdehyde => N-Acetylornithine. N-Acetylornithine + 2-Oxoglutarate <=> N-Acetyl-L-glutamate 5-semialdehyde + L-Glutamate (R02283, EC 2.6.1.11). Catalysed by acetylornithine/N-succinyldiaminopimelate aminotransferase: LZK98_04365.
5) N-Acetylornithine => L-Ornithine. N-Acetylornithine + L-Glutamate <=> L-Ornithine + N-Acetyl-L-glutamate (R02282, EC 2.3.1.35). Catalysed by glutamate N-acetyltransferase / amino-acid N-acetyltransferase: argJ.

Reaction sequence 4
1) 3-Methyl-2-oxobutanoic acid + Acetyl-CoA => alpha-Isopropylmalate. alpha-Isopropylmalate + CoA <=> Acetyl-CoA + 3-Methyl-2-oxobutanoic acid + H2O (R01213, EC 2.3.3.13). Catalysed by 2-isopropylmalate synthase: leuA (LZK98_13335).
2) alpha-Isopropylmalate => (2R,3S)-3-Isopropylmalate. alpha-Isopropylmalate <=> 2-Isopropylmaleate + H2O (R03968, EC 4.2.1.33). Catalysed by 3-isopropylmalate/(R)-2-methylmalate dehydratase large subunit: leuC (LZK98_06470); 3-isopropylmalate/(R)-2-methylmalate dehydratase small subunit: leuD (LZK98_06475). Then: (2R,3S)-3-Isopropylmalate <=> 2-Isopropylmaleate + H2O (R04001, EC 4.2.1.33). Catalysed by 3-isopropylmalate/(R)-2-methylmalate dehydratase large subunit: leuC; 3-isopropylmalate/(R)-2-methylmalate dehydratase small subunit: leuD.
3) (2R,3S)-3-Isopropylmalate => 4-Methyl-2-oxopentanoate. (2R,3S)-3-Isopropylmalate + NAD+ <=> (2S)-2-Isopropyl-3-oxosuccinate + NADH + H+ (R04426, EC 1.1.1.85). Catalysed by 3-isopropylmalate dehydrogenase: leuB (LZK98_16175). Then: 4-Methyl-2-oxopentanoate + CO2 <=> (2S)-2-Isopropyl-3-oxosuccinate (R01652). Non-enzymatic.

Reaction sequence 5 (genes listed for only part of it)
1) Pyruvate => (R)-2-Methylmalate. Reaction R07399. No gene is listed for this step.
2) (R)-2-Methylmalate => 2-Methylmaleate. (R)-2-Methylmalate <=> 2-Methylmaleate + H2O (R03896, EC 4.2.1.35). Catalysed by 3-isopropylmalate/(R)-2-methylmalate dehydratase large subunit: leuC; 3-isopropylmalate/(R)-2-methylmalate dehydratase small subunit: leuD.
3) 2-Methylmaleate => D-erythro-3-Methylmalate. 2-Methylmaleate + H2O <=> D-erythro-3-Methylmalate (R03898, EC 4.2.1.35). Catalysed by 3-isopropylmalate/(R)-2-methylmalate dehydratase large subunit: leuC; 3-isopropylmalate/(R)-2-methylmalate dehydratase small subunit: leuD.
4) D-erythro-3-Methylmalate => 2-Oxobutanoate. 2-Oxobutanoate + CO2 + NADH + H+ <=> D-erythro-3-Methylmalate + NAD+ (R00994, EC 1.1.1.85). Catalysed by 3-isopropylmalate dehydrogenase: leuB.

Further reactions
  L-Aspartate => 4-Phospho-L-aspartate. ATP + L-Aspartate <=> ADP + 4-Phospho-L-aspartate (R00480, EC 2.7.2.4). Catalysed by aspartate kinase: LZK98_00530.
  4-Phospho-L-aspartate => L-Aspartate 4-semialdehyde. L-Aspartate 4-semialdehyde + Orthophosphate + NADP+ <=> 4-Phospho-L-aspartate + NADPH + H+ (R02291, EC 1.2.1.11). Catalysed by aspartate-semialdehyde dehydrogenase: LZK98_13660.
  Links 2-Oxoglutarate + L-Phenylalanine and L-Glutamate + Phenylpyruvate. L-Phenylalanine + 2-Oxoglutarate <=> Phenylpyruvate + L-Glutamate (R00694, EC 2.6.1.1). Catalysed by aspartate aminotransferase: LZK98_01665.
  Links 2-Oxoglutarate + L-Tyrosine and L-Glutamate + 3-(4-Hydroxyphenyl)pyruvate. L-Tyrosine + 2-Oxoglutarate <=> 3-(4-Hydroxyphenyl)pyruvate + L-Glutamate (R00734, EC 2.6.1.1). Catalysed by aspartate aminotransferase: LZK98_01665.
  2-Oxoglutarate => Succinyl-CoA. 2 Reduced ferredoxin + Succinyl-CoA + CO2 + 2 H+ <=> 2 Oxidized ferredoxin + 2-Oxoglutarate + CoA (R01197, EC 1.2.7.11, 1.2.7.3). Catalysed by 2-oxoglutarate/2-oxoacid ferredoxin oxidoreductase subunit alpha: LZK98_10100; 2-oxoglutarate/2-oxoacid ferredoxin oxidoreductase subunit beta: LZK98_10105.
  2-Oxoglutarate => Succinyl-CoA. 2-Oxoglutarate + CoA + NAD+ <=> Succinyl-CoA + CO2 + NADH + H+ (R08549, EC 1.2.1.105). Catalysed by 2-oxoglutarate dehydrogenase E1 component: LZK98_03050; dihydrolipoyl dehydrogenase: lpdA (LZK98_03060), lpdA (LZK98_18230); 2-oxoglutarate dehydrogenase E2 component (dihydrolipoamide succinyltransferase): odhB (LZK98_03055).
  2-Oxoadipate => Glutaryl-CoA. 2-Oxoadipate + CoA + NAD+ <=> Glutaryl-CoA + CO2 + NADH + H+ (R01933, EC 1.2.1.-). Catalysed by dihydrolipoyl dehydrogenase: lpdA; 2-oxoglutarate dehydrogenase E2 component (dihydrolipoamide succinyltransferase): odhB.
  Pyruvate => Acetyl-CoA. Pyruvate + CoA + NAD+ <=> Acetyl-CoA + CO2 + NADH + H+ (R00209, EC 1.2.1.104). Catalysed by pyruvate dehydrogenase E1 component subunit alpha: pdhA (LZK98_11275); pyruvate dehydrogenase E1 component subunit beta: LZK98_11280; dihydrolipoyl dehydrogenase: lpdA; pyruvate dehydrogenase E2 component (dihydrolipoyllysine-residue acetyltransferase): LZK98_18245.
  Pyruvate => Acetyl-CoA. 2 Reduced ferredoxin + Acetyl-CoA + CO2 + 2 H+ <=> 2 Oxidized ferredoxin + Pyruvate + CoA (R01196, EC 1.2.7.11). Catalysed by 2-oxoglutarate/2-oxoacid ferredoxin oxidoreductase subunit alpha: LZK98_10100; 2-oxoglutarate/2-oxoacid ferredoxin oxidoreductase subunit beta: LZK98_10105.
  3-Methyl-2-oxobutanoic acid => 2-Methylpropanoyl-CoA. 3-Methyl-2-oxobutanoic acid + CoA + NAD+ <=> 2-Methylpropanoyl-CoA + CO2 + NADH + H+ (R01210, EC 1.2.1.25). Catalysed by 2-oxoisovalerate dehydrogenase E1 component subunit alpha: LZK98_02240; 2-oxoisovalerate dehydrogenase E1 component subunit beta: LZK98_02245; dihydrolipoyl dehydrogenase: lpdA; 2-oxoisovalerate dehydrogenase E2 component (dihydrolipoyl transacylase): LZK98_02250.
  2-Oxobutanoate <=> (S)-2-Aminobutanoate. (S)-2-Aminobutanoate + 2-Oxoglutarate <=> 2-Oxobutanoate + L-Glutamate (R10991, EC 2.6.1.42). Catalysed by branched-chain amino acid aminotransferase: LZK98_17025.
  (S)-3-Methyl-2-oxopentanoic acid => (S)-2-Methylbutanoyl-CoA. (S)-3-Methyl-2-oxopentanoic acid + CoA + NAD+ <=> (S)-2-Methylbutanoyl-CoA + CO2 + NADH + H+ (R03171, EC 1.2.1.25). Catalysed by 2-oxoisovalerate dehydrogenase E1 component subunit alpha: LZK98_02240; 2-oxoisovalerate dehydrogenase E1 component subunit beta: LZK98_02245; dihydrolipoyl dehydrogenase: lpdA; 2-oxoisovalerate dehydrogenase E2 component (dihydrolipoyl transacylase): LZK98_02250.
  Oxaloacetate <=> L-Aspartate. L-Aspartate + 2-Oxoglutarate <=> Oxaloacetate + L-Glutamate (R00355, EC 2.6.1.1). Catalysed by aspartate aminotransferase: LZK98_01665.
  alpha-Isopropylmalate => (2R,3S)-3-Isopropylmalate. (2R,3S)-3-Isopropylmalate <=> alpha-Isopropylmalate (R10170, EC 4.2.1.33). Catalysed by 3-isopropylmalate/(R)-2-methylmalate dehydratase large subunit: leuC; 3-isopropylmalate/(R)-2-methylmalate dehydratase small subunit: leuD.
  (2R,3S)-3-Isopropylmalate => 4-Methyl-2-oxopentanoate. (2R,3S)-3-Isopropylmalate + NAD+ <=> 4-Methyl-2-oxopentanoate + CO2 + NADH + H+ (R10052, EC 1.1.1.85). Catalysed by 3-isopropylmalate dehydrogenase: leuB.
  4-Methyl-2-oxopentanoate <=> L-Leucine. L-Leucine + 2-Oxoglutarate <=> 4-Methyl-2-oxopentanoate + L-Glutamate (R01090, EC 2.6.1.42). Catalysed by branched-chain amino acid aminotransferase: LZK98_17025.
  4-Methyl-2-oxopentanoate => 3-Methylbutanoyl-CoA. 4-Methyl-2-oxopentanoate + CoA + NAD+ <=> 3-Methylbutanoyl-CoA + CO2 + NADH + H+ (R01651, EC 1.2.1.25). Catalysed by 2-oxoisovalerate dehydrogenase E1 component subunit alpha: LZK98_02240; 2-oxoisovalerate dehydrogenase E1 component subunit beta: LZK98_02245; dihydrolipoyl dehydrogenase: lpdA; 2-oxoisovalerate dehydrogenase E2 component (dihydrolipoyl transacylase): LZK98_02250.
  2-(2'-Methylthio)ethylmalic acid <=> 3-(2'-Methylthio)ethylmalic acid (R08620, EC 4.2.1.170). Catalysed by 3-isopropylmalate/(R)-2-methylmalate dehydratase large subunit: leuC.
  Links 2-Oxo-5-methylthiopentanoic acid and Homomethionine. 2-Oxo-5-methylthiopentanoic acid + L-Amino acid <=> Homomethionine + 2-Oxo acid (R08622, EC 2.6.1.-). Catalysed by branched-chain amino acid aminotransferase: LZK98_17025.
  2-(3'-Methylthio)propylmalic acid <=> 3-(3'-Methylthio)propylmalic acid (R08624, EC 4.2.1.170). Catalysed by 3-isopropylmalate/(R)-2-methylmalate dehydratase large subunit: leuC.
  Links 2-Oxo-6-methylthiohexanoic acid and Dihomomethionine. 2-Oxo-6-methylthiohexanoic acid + L-Amino acid <=> Dihomomethionine + 2-Oxo acid (R08626, EC 2.6.1.-). Catalysed by branched-chain amino acid aminotransferase: LZK98_17025.
  2-(4'-Methylthio)butylmalic acid <=> 3-(4'-Methylthio)butylmalic acid (R08628, EC 4.2.1.170). Catalysed by 3-isopropylmalate/(R)-2-methylmalate dehydratase large subunit: leuC.
  2-(5'-Methylthio)pentylmalic acid <=> 3-(5'-Methylthio)pentylmalic acid (R08634, EC 4.2.1.170). Catalysed by 3-isopropylmalate/(R)-2-methylmalate dehydratase large subunit: leuC.
  2-(6'-Methylthio)hexylmalic acid <=> 3-(6'-Methylthio)hexylmalic acid (R08641, EC 4.2.1.170). Catalysed by 3-isopropylmalate/(R)-2-methylmalate dehydratase large subunit: leuC.
  2-(7'-Methylthio)heptylmalic acid <=> 3-(7'-Methylthio)heptylmalic acid (R08645, EC 4.2.1.170). Catalysed by 3-isopropylmalate/(R)-2-methylmalate dehydratase large subunit: leuC.

The pathway described above: 2-Oxocarboxylic acid metabolism - Sphingomonas cannabina
KEGG pathway scab01210
Class: Pathway map

Modules complete in this genome
  Valine/isoleucine biosynthesis, pyruvate => valine / 2-oxobutanoate => isoleucine (M00019)
  Ornithine biosynthesis, glutamate => ornithine (M00028)
  Citrate cycle, first carbon oxidation, oxaloacetate => 2-oxoglutarate (M00010)
  Citrate cycle, second carbon oxidation, 2-oxoglutarate => oxaloacetate (M00011)
  Leucine biosynthesis, 2-oxoisovalerate => 2-oxoisocaproate (M00432)
  Pyruvate oxidation, pyruvate => acetyl-CoA (M00307)
